Pathway: Biosynthesis of cofactors - Tistrella mobilis (part 2 of 2)
KEGG pathway tmo01240
Organism: Tistrella mobilis (Prokaryotes > Bacteria > Alphaproteobacteria > Tistrella)
Genes are placed on KEGG's reference pathway by orthology. The organism may not use every step.

## Riboflavin biosynthesis, plants and bacteria, GTP => riboflavin/FMN/FAD (module M00125, partly present)
9) FMN => FAD. ATP + FMN <=> Diphosphate + FAD (R00161, EC 2.7.7.2). Catalysed by riboflavin kinase / FMN adenylyltransferase: ribF.

## Pimeloyl-ACP biosynthesis, BioC-BioH pathway, malonyl-ACP => pimeloyl-ACP (module M00572, partly present)
1) Malonyl-[acyl-carrier protein] => Malonyl-[acp] methyl ester. Reaction R09543. No gene is listed for this step.
2) Malonyl-[acp] methyl ester => 3-Ketoglutaryl-[acp] methyl ester. Malonyl-[acp] methyl ester + Malonyl-[acyl-carrier protein] <=> 3-Ketoglutaryl-[acp] methyl ester + CO2 + Acyl-carrier protein (R10115, EC 2.3.1.179). Catalysed by 3-oxoacyl-[acyl-carrier-protein] synthase II: fabF (TMO_0490), fabF (TMO_1543), fabF (TMO_1863).
3) 3-Ketoglutaryl-[acp] methyl ester => 3-Hydroxyglutaryl-[acp] methyl ester. 3-Ketoglutaryl-[acp] methyl ester + NADPH + H+ <=> 3-Hydroxyglutaryl-[acp] methyl ester + NADP+ (R10116, EC 1.1.1.100). Catalysed by 3-oxoacyl-[acyl-carrier protein] reductase: fabG (TMO_0600), TMO_0978, nodG (TMO_1865), fabG (TMO_2839), fabG (TMO_3257), TMO_c0537, TMO_c0839.
4) 3-Hydroxyglutaryl-[acp] methyl ester => Enoylglutaryl-[acp] methyl ester. 3-Hydroxyglutaryl-[acp] methyl ester <=> Enoylglutaryl-[acp] methyl ester + H2O (R10117, EC 4.2.1.59). Catalysed by 3-hydroxyacyl-[acyl-carrier-protein] dehydratase: fabZ (TMO_1771).
5) Enoylglutaryl-[acp] methyl ester => Glutaryl-[acp] methyl ester. Enoylglutaryl-[acp] methyl ester + NADPH + H+ <=> Glutaryl-[acp] methyl ester + NADP+ (R10118, EC 1.3.1.10). Catalysed by enoyl-[acyl-carrier protein] reductase I: TMO_0984, TMO_2256.
6) Glutaryl-[acp] methyl ester => 3-Ketopimeloyl-[acp] methyl ester. Glutaryl-[acp] methyl ester + Malonyl-[acyl-carrier protein] <=> 3-Ketopimeloyl-[acp] methyl ester + CO2 + Acyl-carrier protein (R10119, EC 2.3.1.179). Catalysed by 3-oxoacyl-[acyl-carrier-protein] synthase II: fabF.
7) 3-Ketopimeloyl-[acp] methyl ester => 3-Hydroxypimeloyl-[acp] methyl ester. 3-Ketopimeloyl-[acp] methyl ester + NADPH + H+ <=> 3-Hydroxypimeloyl-[acp] methyl ester + NADP+ (R10120, EC 1.1.1.100). Catalysed by 3-oxoacyl-[acyl-carrier protein] reductase: fabG, TMO_0978, nodG, TMO_c0537, TMO_c0839.
8) 3-Hydroxypimeloyl-[acp] methyl ester => Enoylpimeloyl-[acp] methyl ester. 3-Hydroxypimeloyl-[acp] methyl ester <=> Enoylpimeloyl-[acp] methyl ester + H2O (R10121, EC 4.2.1.59). Catalysed by 3-hydroxyacyl-[acyl-carrier-protein] dehydratase: fabZ.
9) Enoylpimeloyl-[acp] methyl ester => Pimeloyl-[acyl-carrier protein] methyl ester. Enoylpimeloyl-[acp] methyl ester + NADPH + H+ <=> Pimeloyl-[acyl-carrier protein] methyl ester + NADP+ (R10122, EC 1.3.1.10). Catalysed by enoyl-[acyl-carrier protein] reductase I: TMO_0984, TMO_2256.
10) Pimeloyl-[acyl-carrier protein] methyl ester => Pimeloyl-[acyl-carrier protein]. Reaction R09725. No gene is listed for this step.

## Ubiquinone biosynthesis, prokaryotes, chorismate (+ polyprenyl-PP) => ubiquinol (module M00117, partly present)
1) Chorismate <=> 4-Hydroxybenzoate. Reaction R01302. No gene is listed for this step.
2) 4-Hydroxybenzoate + all-trans-Polyprenyl diphosphate => 4-Hydroxy-3-polyprenylbenzoate. all-trans-Polyprenyl diphosphate + 4-Hydroxybenzoate <=> 4-Hydroxy-3-polyprenylbenzoate + Diphosphate (R05000, EC 2.5.1.39). Catalysed by 4-hydroxybenzoate polyprenyltransferase: TMO_2823.
3) 4-Hydroxy-3-polyprenylbenzoate => 2-Polyprenylphenol. 2-Polyprenylphenol + CO2 <=> 4-Hydroxy-3-polyprenylbenzoate (R04985, EC 4.1.1.98). Catalysed by 4-hydroxy-3-polyprenylbenzoate decarboxylase: ubiD (TMO_2825); flavin prenyltransferase: ubiX (TMO_0843).
4) 2-Polyprenylphenol => 2-Polyprenyl-6-hydroxyphenol. Reaction R08768. No gene is listed for this step.
5) 2-Polyprenyl-6-hydroxyphenol => 2-Polyprenyl-6-methoxyphenol. 2-Polyprenyl-6-hydroxyphenol + S-Adenosyl-L-methionine <=> 2-Polyprenyl-6-methoxyphenol + S-Adenosyl-L-homocysteine (R08769, EC 2.1.1.222). Catalysed by 2-polyprenyl-6-hydroxyphenyl methylase / 3-demethylubiquinone-9 3-methyltransferase: ubiG (TMO_0374).
6) 2-Polyprenyl-6-methoxyphenol => 2-Methoxy-6-all-trans-polyprenyl-1,4-benzoquinol. 2-Polyprenyl-6-methoxyphenol + Oxygen <=> 2-Methoxy-6-all-trans-polyprenyl-1,4-benzoquinol + H2O (R12658, EC 1.14.13.-). Catalysed by 2-octaprenyl-6-methoxyphenol hydroxylase: TMO_3137.
7) 2-Methoxy-6-all-trans-polyprenyl-1,4-benzoquinol => 5-Methoxy-2-methyl-3-(all-trans-polyprenyl)benzene-1,4-diol. S-Adenosyl-L-methionine + 2-Methoxy-6-all-trans-polyprenyl-1,4-benzoquinol <=> S-Adenosyl-L-homocysteine + 5-Methoxy-2-methyl-3-(all-trans-polyprenyl)benzene-1,4-diol (R09737, EC 2.1.1.201). Catalysed by demethylmenaquinone methyltransferase / 2-methoxy-6-polyprenyl-1,4-benzoquinol methylase: ubiE (TMO_3560).
8) 5-Methoxy-2-methyl-3-(all-trans-polyprenyl)benzene-1,4-diol => 3-Demethylubiquinol. 5-Methoxy-2-methyl-3-(all-trans-polyprenyl)benzene-1,4-diol + Reduced acceptor + Oxygen <=> 3-Demethylubiquinol + Acceptor + H2O (R12067, EC 1.14.99.60). Catalysed by 3-demethoxyubiquinol 3-hydroxylase: coq7 (TMO_3179).
9) 3-Demethylubiquinol => Ubiquinol. S-Adenosyl-L-methionine + 3-Demethylubiquinol <=> S-Adenosyl-L-homocysteine + Ubiquinol (R12657, EC 2.1.1.64). Catalysed by 2-polyprenyl-6-hydroxyphenyl methylase / 3-demethylubiquinone-9 3-methyltransferase: ubiG.

## De novo pyrimidine biosynthesis, glutamine (+ PRPP) => UMP (module M00051, partly present)
1) L-Glutamine => Carbamoyl phosphate. 2 ATP + L-Glutamine + HCO3- + H2O <=> 2 ADP + Orthophosphate + L-Glutamate + Carbamoyl phosphate (R00575, EC 6.3.5.5). Catalysed by carbamoyl-phosphate synthase large subunit: carB (TMO_c0110); carbamoyl-phosphate synthase small subunit: carA (TMO_c0109).
2) Carbamoyl phosphate => N-Carbamoyl-L-aspartate. Carbamoyl phosphate + L-Aspartate <=> Orthophosphate + N-Carbamoyl-L-aspartate (R01397, EC 2.1.3.2). Catalysed by aspartate carbamoyltransferase catalytic subunit: pyrB (TMO_2546).
3) N-Carbamoyl-L-aspartate => (S)-Dihydroorotate. (S)-Dihydroorotate + H2O <=> N-Carbamoyl-L-aspartate (R01993, EC 3.5.2.3). Catalysed by dihydroorotase: allB (TMO_0529), pyrC (TMO_2547).
4) (S)-Dihydroorotate => Orotate. (S)-Dihydroorotate + Quinone <=> Orotate + Hydroquinone (R01868, EC 1.3.5.2). Catalysed by dihydroorotate dehydrogenase: pyrD (TMO_3328).
5) Orotate + 5-Phospho-alpha-D-ribose 1-diphosphate => Orotidine 5'-phosphate. Orotidine 5'-phosphate + Diphosphate <=> Orotate + 5-Phospho-alpha-D-ribose 1-diphosphate (R01870, EC 2.4.2.10). Catalysed by orotate phosphoribosyltransferase: pyrE (TMO_1592).
6) Orotidine 5'-phosphate => UMP. Orotidine 5'-phosphate <=> UMP + CO2 (R00965, EC 4.1.1.23). Catalysed by orotidine-5'-phosphate decarboxylase: pyrF (TMO_3232).

## Heme biosynthesis, bacteria, glutamyl-tRNA => coproporphyrin III => heme (module M00926, partly present)
1) L-Glutamyl-tRNA(Glu) => (S)-4-Amino-5-oxopentanoate. Reaction R04109. No gene is listed for this step.
2) (S)-4-Amino-5-oxopentanoate => 5-Aminolevulinate. Reaction R02272. No gene is listed for this step.
3) 5-Aminolevulinate => Porphobilinogen. Reaction R00036 (hemB), as in step 2 of module M00868.
4) Porphobilinogen => Hydroxymethylbilane. Reaction R00084 (TMO_0085), as in step 3 of module M00868.
5) Hydroxymethylbilane => Uroporphyrinogen III. Reaction R03165 (hemD), as in step 4 of module M00868.
6) Uroporphyrinogen III => Coproporphyrinogen III. Reaction R03197 (TMO_2550, hemE), as in step 5 of module M00868.
7) Coproporphyrinogen III => Coproporphyrin III. Coproporphyrinogen III + 3 Oxygen <=> Coproporphyrin III + 3 Hydrogen peroxide (R04178, EC 1.3.3.15). Catalysed by protoporphyrinogen/coproporphyrinogen III oxidase: TMO_c0549.
8) Coproporphyrin III => Fe-coproporphyrin III. Fe-coproporphyrin III + 2 H+ <=> Coproporphyrin III + Fe2+ (R11329, EC 4.99.1.9). Catalysed by protoporphyrin/coproporphyrin ferrochelatase: hemH.
9) Fe-coproporphyrin III => Heme. Reaction R11522. No gene is listed for this step.

## Pyridoxal phosphate biosynthesis, erythrose-4P => pyridoxal-P (module M00124, partly present)
1) D-Erythrose 4-phosphate <=> 4-Phospho-D-erythronate. Reaction R01825. No gene is listed for this step.
2) 4-Phospho-D-erythronate <=> 2-Oxo-3-hydroxy-4-phosphobutanoate. Reaction R04210. No gene is listed for this step.
3) 2-Oxo-3-hydroxy-4-phosphobutanoate <=> O-Phospho-4-hydroxy-L-threonine. O-Phospho-4-hydroxy-L-threonine + 2-Oxoglutarate <=> 2-Oxo-3-hydroxy-4-phosphobutanoate + L-Glutamate (R05085, EC 2.6.1.52). Catalysed by phosphoserine aminotransferase: serC (TMO_0918).
4) O-Phospho-4-hydroxy-L-threonine => 2-Amino-3-oxo-4-phosphonooxybutyrate. O-Phospho-4-hydroxy-L-threonine + NAD+ <=> 2-Amino-3-oxo-4-phosphonooxybutyrate + NADH + H+ (R05681, EC 1.1.1.262). Catalysed by 4-hydroxythreonine-4-phosphate dehydrogenase: pdxA (TMO_1851), pdxA (TMO_c0535).
5) 2-Amino-3-oxo-4-phosphonooxybutyrate => 3-Amino-2-oxopropyl phosphate. 2-Amino-3-oxo-4-phosphonooxybutyrate <=> 3-Amino-2-oxopropyl phosphate + CO2 (R07406, EC 1.1.1.262). Catalysed by 4-hydroxythreonine-4-phosphate dehydrogenase: pdxA.
6) 3-Amino-2-oxopropyl phosphate => Pyridoxine phosphate. 3-Amino-2-oxopropyl phosphate + 1-Deoxy-D-xylulose 5-phosphate <=> Pyridoxine phosphate + Orthophosphate + 2 H2O (R05838, EC 2.6.99.2). Catalysed by pyridoxine 5-phosphate synthase: pdxJ (TMO_1593), pdxJ (TMO_c0631).
7) Pyridoxine phosphate => Pyridoxal phosphate. Pyridoxine phosphate + Oxygen <=> Hydrogen peroxide + Pyridoxal phosphate (R00278, EC 1.4.3.5). Catalysed by pyridoxamine 5'-phosphate oxidase: pdxH (TMO_0988).

## C1-unit interconversion, prokaryotes (module M00140, partly present)
1) Tetrahydrofolate => 5,10-Methylenetetrahydrofolate. 5,10-Methylenetetrahydrofolate + Glycine + H2O <=> Tetrahydrofolate + L-Serine (R00945, EC 2.1.2.1). Catalysed by glycine hydroxymethyltransferase: glyA (TMO_1825), TMO_3320, glyA (TMO_c0280).
2) 5,10-Methylenetetrahydrofolate <=> 5,10-Methenyltetrahydrofolate. 5,10-Methylenetetrahydrofolate + NADP+ <=> 5,10-Methenyltetrahydrofolate + NADPH (R01220, EC 1.5.1.5). Catalysed by methylenetetrahydrofolate dehydrogenase (NADP+) / methenyltetrahydrofolate cyclohydrolase: folD (TMO_3100).
3) 5,10-Methenyltetrahydrofolate <=> 10-Formyltetrahydrofolate. 5,10-Methenyltetrahydrofolate + H2O <=> 10-Formyltetrahydrofolate + H+ (R01655, EC 3.5.4.9). Catalysed by methylenetetrahydrofolate dehydrogenase (NADP+) / methenyltetrahydrofolate cyclohydrolase: folD.
4) 10-Formyltetrahydrofolate => Tetrahydrofolate. Reaction R00943. No gene is listed for this step.

## Pantothenate biosynthesis, valine/L-aspartate => pantothenate (module M00119, partly present)
1) L-Valine <=> 3-Methyl-2-oxobutanoic acid. L-Valine + 2-Oxoglutarate <=> 3-Methyl-2-oxobutanoic acid + L-Glutamate (R01214, EC 2.6.1.42). Catalysed by branched-chain amino acid aminotransferase: ilvE (TMO_3171), ilvE (TMO_3195), ilvE (TMO_c0139), ilvE (TMO_c0639).
2) 3-Methyl-2-oxobutanoic acid => 2-Dehydropantoate. Reaction R01226. No gene is listed for this step.
3) 2-Dehydropantoate => (R)-Pantoate. (R)-Pantoate + NADP+ <=> 2-Dehydropantoate + NADPH + H+ (R02472, EC 1.1.1.169). Catalysed by 2-dehydropantoate 2-reductase: ykpB (TMO_c0271).
4) New starting compound: L-Aspartate => beta-Alanine. Reaction R00489. No gene is listed for this step.
5) (R)-Pantoate + beta-Alanine => Pantothenate. ATP + (R)-Pantoate + beta-Alanine <=> AMP + Diphosphate + Pantothenate (R02473, EC 6.3.2.1). Catalysed by pantoate--beta-alanine ligase: panC (TMO_0478).

## Thiamine biosynthesis, archaea, AIR (+ NAD+) => TMP/TPP (module M00896, partly present)
1) Glycine + NAD+ => ADP-5-ethyl-4-methylthiazole-2-carboxylate. Reaction R12026. No gene is listed for this step.
2) ADP-5-ethyl-4-methylthiazole-2-carboxylate => 2-(2-Carboxy-4-methylthiazol-5-yl)ethyl phosphate. Reaction R10711. No gene is listed for this step.
3) New starting compound: Aminoimidazole ribotide => 4-Amino-2-methyl-5-(phosphooxymethyl)pyrimidine. Reaction R03472. No gene is listed for this step.
4) 4-Amino-2-methyl-5-(phosphooxymethyl)pyrimidine => 4-Amino-5-hydroxymethyl-2-methylpyrimidine diphosphate. ATP + 4-Amino-2-methyl-5-(phosphooxymethyl)pyrimidine <=> ADP + 4-Amino-5-hydroxymethyl-2-methylpyrimidine diphosphate (R04509, EC 2.7.4.7). Catalysed by hydroxymethylpyrimidine/phosphomethylpyrimidine kinase: thiD (TMO_0914), TMO_0915.
5) 4-Amino-5-hydroxymethyl-2-methylpyrimidine diphosphate + 2-(2-Carboxy-4-methylthiazol-5-yl)ethyl phosphate => Thiamin monophosphate. 4-Amino-5-hydroxymethyl-2-methylpyrimidine diphosphate + 2-(2-Carboxy-4-methylthiazol-5-yl)ethyl phosphate <=> Thiamin monophosphate + Diphosphate + CO2 (R10712, EC 2.5.1.3). Catalysed by thiamine-phosphate pyrophosphorylase: thiE (TMO_0880), thiE (TMO_3177).
6) Thiamin monophosphate => Thiamin diphosphate. ATP + Thiamin monophosphate <=> ADP + Thiamin diphosphate (R00617, EC 2.7.4.16). Catalysed by thiamine-monophosphate kinase: thiL (TMO_1818).

## Further reactions
- (1R,6R)-6-Hydroxy-2-succinylcyclohexa-2,4-diene-1-carboxylate => 2-Succinylbenzoate. 2-Succinylbenzoate + H2O <=> (1R,6R)-6-Hydroxy-2-succinylcyclohexa-2,4-diene-1-carboxylate (R04031, EC 4.2.1.113). Catalysed by o-succinylbenzoate synthase: menC (TMO_0033).
- 1-Deoxy-D-xylulose 5-phosphate + Iminoglycine + Thiocarboxy-[sulfur-carrier protein] => 2-[(2R,5Z)-2-Carboxy-4-methylthiazol-5(2H)-ylidene]ethyl phosphate. 1-Deoxy-D-xylulose 5-phosphate + Iminoglycine + Thiocarboxy-[sulfur-carrier protein] <=> 2-[(2R,5Z)-2-Carboxy-4-methylthiazol-5(2H)-ylidene]ethyl phosphate + Sulfur-carrier protein + 2 H2O (R10247, EC 2.8.1.10). Catalysed by thiazole synthase: thiG (TMO_c0730).
- Demethylmenaquinol => Menaquinol. Demethylmenaquinol + S-Adenosyl-L-methionine <=> Menaquinol + S-Adenosyl-L-homocysteine (R09736, EC 2.1.1.163). Catalysed by demethylmenaquinone methyltransferase / 2-methoxy-6-polyprenyl-1,4-benzoquinol methylase: ubiE.
- Sirohydrochlorin => Siroheme. Siroheme + 2 H+ <=> Fe2+ + Sirohydrochlorin (R02864, EC 4.99.1.4). Catalysed by uroporphyrin-III C-methyltransferase / precorrin-2 dehydrogenase / sirohydrochlorin ferrochelatase: cysG.
- 7,8-Dihydroneopterin => 6-(Hydroxymethyl)-7,8-dihydropterin. 7,8-Dihydroneopterin <=> Glycolaldehyde + 6-(Hydroxymethyl)-7,8-dihydropterin (R03504, EC 4.1.2.25). Catalysed by 7,8-dihydroneopterin aldolase/epimerase/oxygenase: folB (TMO_c0129).
- 6-(Hydroxymethyl)-7,8-dihydropterin => Dihydropteroate. 6-(Hydroxymethyl)-7,8-dihydropterin + 4-Aminobenzoate <=> Dihydropteroate + H2O (R03066, EC 2.5.1.15). Catalysed by dihydropteroate synthase: folP (TMO_0912).
- 6-Hydroxymethyl-7,8-dihydropterin diphosphate => Dihydropteroate. 6-Hydroxymethyl-7,8-dihydropterin diphosphate + 4-Aminobenzoate <=> Diphosphate + Dihydropteroate (R03067, EC 2.5.1.15). Catalysed by dihydropteroate synthase: folP.
- Dihydropteroate => Dihydrofolate. ATP + Dihydropteroate + L-Glutamate <=> ADP + Orthophosphate + Dihydrofolate (R02237, EC 6.3.2.12, 6.3.2.17). Catalysed by dihydrofolate synthase / folylpolyglutamate synthase: TMO_3237, TMO_3240.
- D-Glucose 1-phosphate => UDP-glucose. UTP + D-Glucose 1-phosphate <=> Diphosphate + UDP-glucose (R00289, EC 2.7.7.9). Catalysed by UTP--glucose-1-phosphate uridylyltransferase: exoN (TMO_0577).
- UDP-glucose => UDP-glucuronate. UDP-glucose + H2O + 2 NAD+ <=> UDP-glucuronate + 2 NADH + 2 H+ (R00286, EC 1.1.1.22). Catalysed by UDPglucose 6-dehydrogenase: rkpK (TMO_0578).
- L-Gulonate => L-Gulono-1,4-lactone. L-Gulono-1,4-lactone + H2O <=> L-Gulonate (R02933, EC 3.1.1.17). Catalysed by gluconolactonase: TMO_1906, TMO_2465.
- 3-Aminopropanal => beta-Alanine. 3-Aminopropanal + NAD+ + H2O <=> beta-Alanine + NADH + H+ (R00904, EC 1.2.1.3). Catalysed by aldehyde dehydrogenase (NAD+): dhaS (TMO_0605).
- 8-Amino-7-(carboxyamino)nonanoate => Dethiobiotin. 8-Amino-7-(carboxyamino)nonanoate + ATP <=> Dethiobiotin + ADP + Orthophosphate (R12934, EC 6.3.3.3). Catalysed by dethiobiotin synthetase: bioD.
- Chorismate => 4-Amino-4-deoxychorismate. Chorismate + L-Glutamine <=> 4-Amino-4-deoxychorismate + L-Glutamate (R01716, EC 2.6.1.85). Catalysed by para-aminobenzoate synthetase: pab (TMO_0539).
- Phylloquinone => Phylloquinol. Phylloquinone + NADH + H+ <=> Phylloquinol + NAD+ (R03816, EC 1.6.5.2). Catalysed by NAD(P)H dehydrogenase (quinone): TMO_c0421, TMO_c0545; NAD(P)H dehydrogenase (quinone): TMO_3021, TMO_b0522; NAD(P)H dehydrogenase (quinone): ytfG (TMO_1161).
- Heme => Heme O. Heme + H2O + trans,trans-Farnesyl diphosphate <=> Heme O + Diphosphate (R07411, EC 2.5.1.141). Catalysed by heme o synthase: ctaB (TMO_2812).
- Heme O => Heme A. Heme O + H2O + 2 Acceptor <=> Heme A + 2 Reduced acceptor (R07412, EC 1.17.99.9). Catalysed by heme a synthase: ctaA (TMO_2806).
- GTP => 7,8-Dihydroneopterin 3'-triphosphate. GTP + H2O <=> 7,8-Dihydroneopterin 3'-triphosphate + Formate (R00424, EC 3.5.4.16). Catalysed by GTP cyclohydrolase IA: folE (TMO_3332), folE (TMO_a0278); GTP cyclohydrolase IB: TMO_0526.
- 7,8-Dihydroneopterin 3'-triphosphate => 6-Pyruvoyltetrahydropterin. 7,8-Dihydroneopterin 3'-triphosphate <=> 6-Pyruvoyltetrahydropterin + Triphosphate (R04286, EC 4.2.3.12). Catalysed by 6-pyruvoyltetrahydropterin/6-carboxytetrahydropterin synthase: queD (TMO_d0020).
- 4-Methyl-5-(2-phosphooxyethyl)thiazole + 4-Amino-5-hydroxymethyl-2-methylpyrimidine diphosphate => Thiamin monophosphate. 4-Amino-5-hydroxymethyl-2-methylpyrimidine diphosphate + 4-Methyl-5-(2-phosphooxyethyl)thiazole <=> Diphosphate + Thiamin monophosphate (R03223, EC 2.5.1.3). Catalysed by thiamine-phosphate pyrophosphorylase: thiE.
- Menaquinone => Menaquinol. Menaquinone + H+ + NADH <=> Menaquinol + NAD+ (R02964, EC 1.6.5.2). Catalysed by NAD(P)H dehydrogenase (quinone): TMO_c0421, TMO_c0545; NAD(P)H dehydrogenase (quinone): TMO_3021, TMO_b0522; NAD(P)H dehydrogenase (quinone): ytfG.
- NAD+ => NADP+. ATP + NAD+ <=> ADP + NADP+ (R00104, EC 2.7.1.23). Catalysed by NAD+ kinase: ppnK (TMO_1218).
- Tetrahydrofolate <=> THF-L-glutamate. ATP + Tetrahydrofolate + L-Glutamate <=> ADP + Orthophosphate + THF-L-glutamate (R00942, EC 6.3.2.17). Catalysed by dihydrofolate synthase / folylpolyglutamate synthase: TMO_3237, TMO_3240.
- UDP-glucuronate <=> UDP-D-galacturonate (R01385, EC 5.1.3.6). Catalysed by UDP-glucuronate 4-epimerase: capI (TMO_0709).
- Thiamine => 5-(2-Hydroxyethyl)-4-methylthiazole + 4-Amino-5-hydroxymethyl-2-methylpyrimidine. Thiamine + H2O <=> 4-Amino-5-hydroxymethyl-2-methylpyrimidine + 5-(2-Hydroxyethyl)-4-methylthiazole + H+ (R02133, EC 3.5.99.2). Catalysed by thiaminase (transcriptional activator TenA): TMO_0834, TMO_c0587.
- 4-Amino-5-hydroxymethyl-2-methylpyrimidine => 4-Amino-2-methyl-5-(phosphooxymethyl)pyrimidine. ATP + 4-Amino-5-hydroxymethyl-2-methylpyrimidine <=> ADP + 4-Amino-2-methyl-5-(phosphooxymethyl)pyrimidine (R03471, EC 2.7.1.49). Catalysed by hydroxymethylpyrimidine/phosphomethylpyrimidine kinase: thiD, TMO_0915.
- 5-(2-Hydroxyethyl)-4-methylthiazole => 4-Methyl-5-(2-phosphooxyethyl)thiazole. ATP + 5-(2-Hydroxyethyl)-4-methylthiazole <=> ADP + 4-Methyl-5-(2-phosphooxyethyl)thiazole (R04448, EC 2.7.1.50). Catalysed by hydroxyethylthiazole kinase: thiM (TMO_3178).
- Enzyme N6-(dihydrolipoyl)lysine <=> Enzyme N6-(lipoyl)lysine. Enzyme N6-(dihydrolipoyl)lysine + NAD+ <=> Enzyme N6-(lipoyl)lysine + NADH + H+ (R07618, EC 1.8.1.4). Catalysed by dihydrolipoyl dehydrogenase: TMO_1714, TMO_3004, lpdV (TMO_b0193).
- Pyridoxal <=> Pyridoxal phosphate. ATP + Pyridoxal <=> ADP + Pyridoxal phosphate (R00174, EC 2.7.1.35). Catalysed by pyridoxine kinase: pdxY (TMO_3270).
- L-Methionine => S-Adenosyl-L-methionine. Orthophosphate + Diphosphate + S-Adenosyl-L-methionine <=> ATP + L-Methionine + H2O (R00177, EC 2.5.1.6). Catalysed by S-adenosylmethionine synthetase: metK (TMO_3537).
- Nicotinate => Nicotinate D-ribonucleotide. Nicotinate D-ribonucleotide + Diphosphate + ADP + Orthophosphate <=> Nicotinate + 5-Phospho-alpha-D-ribose 1-diphosphate + ATP + H2O + H+ (R01724, EC 6.3.4.21). Catalysed by nicotinate phosphoribosyltransferase: TMO_2300.
- Cob(I)alamin => Cobamide coenzyme. ATP + Cob(I)alamin <=> Triphosphate + Cobamide coenzyme (R01492, EC 2.5.1.17). Catalysed by cob(I)alamin adenosyltransferase: TMO_0122; cob(I)alamin adenosyltransferase: cobO.
- Pyridoxine <=> Pyridoxine phosphate. ATP + Pyridoxine <=> ADP + Pyridoxine phosphate (R01909, EC 2.7.1.35). Catalysed by pyridoxine kinase: pdxY.
- 3-(4-Hydroxyphenyl)pyruvate => Homogentisate. 3-(4-Hydroxyphenyl)pyruvate + Oxygen <=> Homogentisate + CO2 (R02521, EC 1.13.11.27). Catalysed by 4-hydroxyphenylpyruvate dioxygenase: vllY (TMO_c0718).
- L-Cysteine => [Enzyme]-S-sulfanylcysteine. [Enzyme]-cysteine + L-Cysteine <=> [Enzyme]-S-sulfanylcysteine + L-Alanine (R07460, EC 2.8.1.7). Catalysed by cysteine desulfurase: iscS (TMO_c0665), TMO_c0666.
- Reduced FMN => Dimethylbenzimidazole. Reduced FMN + Oxygen <=> Dimethylbenzimidazole + D-Erythrose 4-phosphate + H2O (R09083, EC 1.13.11.79). Catalysed by 5,6-dimethylbenzimidazole synthase: TMO_c0843.
- THF-polyglutamate <=> THF-polyglutamate. ATP + THF-polyglutamate(n) + L-Glutamate <=> ADP + Orthophosphate + THF-polyglutamate(n+1) (R04241, EC 6.3.2.17). Catalysed by dihydrofolate synthase / folylpolyglutamate synthase: TMO_3237, TMO_3240.

## Other genes on the map
- folK (TMO_1589): 7,8-Dihydro-6-hydroxymethylpterin-pyrophosphokinase, HPPK [K00950; EC 2.7.6.3]

## Modules complete in this genome
- Adenine ribonucleotide biosynthesis, IMP => ADP,ATP (M00049)
- Pyrimidine ribonucleotide biosynthesis, UMP => UDP/UTP,CDP/CTP (M00052)
- NAD biosynthesis, aspartate => quinolinate => NAD (M00115)
- Glutathione biosynthesis, glutamate => glutathione (M00118)
- Coenzyme A biosynthesis, pantothenate => CoA (M00120)
- Cobalamin biosynthesis, cobyrinate a,c-diamide => cobalamin (M00122)
- Biotin biosynthesis, pimeloyl-ACP/CoA => biotin (M00123)
- Heme biosynthesis, animals and fungi, glycine => heme (M00868)
- Lipoic acid biosynthesis, plants and bacteria, octanoyl-ACP => dihydrolipoyl-E2/H (M00881)
- Molybdenum cofactor biosynthesis, GTP => molybdenum cofactor (M00880)
